AGORA 1.03 Bacteroides massiliensis B846dnLKV334 = Timone 84634 = DSM 17679 = JCM 13223: Tetrahydrobiopterin metabolism
Organism: Bacteroides massiliensis B846dnLKV334 = Timone 84634 = DSM 17679 = JCM 13223
3 reactions and 2 genes.

1. 6, 7-Dihydropteridine Reductase, EC 1.5.1.34
   6,7-dihydrobiopterin + H+ + NADH => NAD+ + 5,6,7,8-tetrahydrobiopterin  (cytosol)
   Genes: g.29559.CDS.2999

2. GTP Cyclohydrolase I, EC 3.5.4.16
   GTP + H2O => 7,8-dihydroneopterin 3-triphosphate(4-) + Formate + H+  (cytosol)
   Genes: 1121098.3.peg.2453

3. NADPH:6, 7-Dihydropteridine Oxidoreductase Ec:1.5.1.34
   6,7-dihydrobiopterin + H+ + NADPH => NADP+ + 5,6,7,8-tetrahydrobiopterin  (cytosol)
   Genes: g.29559.CDS.2999

Genes: g.29559.CDS.2999, 1121098.3.peg.2453